Novobiocin biosynthesis in Staphylococcus aureus subsp. aureus LGA251
Subsystem of Path2Models BMID000000142693, a genome-scale metabolic model of Staphylococcus aureus subsp. aureus LGA251. It holds 2 reactions and 3 genes.
The model assigns no subsystems; reactions are grouped by the KEGG pathway of their KEGG reaction, so a group may be only a fragment of its pathway. Arrows are two-way because the pipeline did not curate directions.

1. L-tyrosine:2-oxoglutarate aminotransferase, EC 2.6.1.1, 2.6.1.5, 2.6.1.57, 2.6.1.9
   2-oxoglutarate + L-tyrosine zwitterion ⇌ 3-(4-hydroxyphenyl)pyruvate + L-glutamate  (intracellular)
   Genes: SARLGA251_06570 or SARLGA251_24500

2. Prephenate:NAD+ oxidoreductase(decarboxylating), EC 1.3.1.12, 1.3.1.43, 1.3.1.52
   prephenate + NAD(+) ⇌ NADH(2-) + CO(2) + 3-(4-hydroxyphenyl)pyruvate  (intracellular)
   Genes: SARLGA251_12740